A KEGG organism pathway
Organism: Yersinia pseudotuberculosis 1 (Prokaryotes > Bacteria > Enterobacteria > Yersinia)
Derived from the reference map by orthology, which does not show that the pathway is active here.

Reaction sequence 1:
Step 1: Chorismate <=> Isochorismate (R01717, EC 5.4.4.2). Catalysed by menaquinone-specific isochorismate synthase: menF (BZ23_2141).
Step 2: Isochorismate => 2-Succinyl-5-enolpyruvyl-6-hydroxy-3-cyclohexene-1-carboxylate. Isochorismate + 2-Oxoglutarate <=> 2-Succinyl-5-enolpyruvyl-6-hydroxy-3-cyclohexene-1-carboxylate + CO2 (R08165, EC 2.2.1.9). Catalysed by 2-succinyl-5-enolpyruvyl-6-hydroxy-3-cyclohexene-1-carboxylate synthase: menD (BZ23_2140).
Step 3: 2-Succinyl-5-enolpyruvyl-6-hydroxy-3-cyclohexene-1-carboxylate => (1R,6R)-6-Hydroxy-2-succinylcyclohexa-2,4-diene-1-carboxylate. 2-Succinyl-5-enolpyruvyl-6-hydroxy-3-cyclohexene-1-carboxylate <=> (1R,6R)-6-Hydroxy-2-succinylcyclohexa-2,4-diene-1-carboxylate + Pyruvate (R08166, EC 4.2.99.20). Catalysed by 2-succinyl-6-hydroxy-2,4-cyclohexadiene-1-carboxylate synthase: menH (BZ23_2139).
Step 4: (1R,6R)-6-Hydroxy-2-succinylcyclohexa-2,4-diene-1-carboxylate => 2-Succinylbenzoate. 2-Succinylbenzoate + H2O <=> (1R,6R)-6-Hydroxy-2-succinylcyclohexa-2,4-diene-1-carboxylate (R04031, EC 4.2.1.113). Catalysed by o-succinylbenzoate synthase: menC (BZ23_2137).
Step 5: 2-Succinylbenzoate => 2-Succinylbenzoyl-CoA. ATP + 2-Succinylbenzoate + CoA <=> AMP + Diphosphate + 2-Succinylbenzoyl-CoA (R04030, EC 6.2.1.26). Catalysed by o-succinylbenzoate---CoA ligase: menE (BZ23_2136).
Step 6: 2-Succinylbenzoyl-CoA <=> 1,4-Dihydroxy-2-naphthoyl-CoA. 2-Succinylbenzoyl-CoA <=> 1,4-Dihydroxy-2-naphthoyl-CoA + H2O (R07263, EC 4.1.3.36). Catalysed by naphthoate synthase: menB (BZ23_2138).
Step 7: 1,4-Dihydroxy-2-naphthoyl-CoA => 1,4-Dihydroxy-2-naphthoate. 1,4-Dihydroxy-2-naphthoyl-CoA + H2O <=> 1,4-Dihydroxy-2-naphthoate + CoA (R07262, EC 3.1.2.28). Catalysed by 1,4-dihydroxy-2-naphthoyl-CoA hydrolase: ydiI (BZ23_1889).
Step 8: 1,4-Dihydroxy-2-naphthoate + all-trans-Polyprenyl diphosphate => Demethylmenaquinol. all-trans-Polyprenyl diphosphate + 1,4-Dihydroxy-2-naphthoate <=> Demethylmenaquinol + Diphosphate + CO2 (R10757, EC 2.5.1.74). Catalysed by 1,4-dihydroxy-2-naphthoate polyprenyltransferase: menA (BZ23_3710).
Step 9: Demethylmenaquinol => Menaquinol. Demethylmenaquinol + S-Adenosyl-L-methionine <=> Menaquinol + S-Adenosyl-L-homocysteine (R09736, EC 2.1.1.163). Catalysed by demethylmenaquinone methyltransferase / 2-methoxy-6-polyprenyl-1,4-benzoquinol methylase: ubiE (BZ23_3884).

Reaction sequence 2:
Step 1: Chorismate <=> 4-Hydroxybenzoate. 4-Hydroxybenzoate + Pyruvate <=> Chorismate (R01302, EC 4.1.3.40). Catalysed by chorismate lyase: BZ23_4006.
Step 2: 4-Hydroxybenzoate + all-trans-Polyprenyl diphosphate => 4-Hydroxy-3-polyprenylbenzoate. all-trans-Polyprenyl diphosphate + 4-Hydroxybenzoate <=> 4-Hydroxy-3-polyprenylbenzoate + Diphosphate (R05000, EC 2.5.1.39). Catalysed by 4-hydroxybenzoate polyprenyltransferase: ubiA (BZ23_4007).
Step 3: 4-Hydroxy-3-polyprenylbenzoate => 2-Polyprenylphenol. 2-Polyprenylphenol + CO2 <=> 4-Hydroxy-3-polyprenylbenzoate (R04985, EC 4.1.1.98). Catalysed by 4-hydroxy-3-polyprenylbenzoate decarboxylase: BZ23_3893; flavin prenyltransferase: BZ23_2191.
Step 4: 2-Polyprenylphenol => 2-Polyprenyl-6-hydroxyphenol. 2-Polyprenylphenol + NADPH + H+ + Oxygen <=> 2-Polyprenyl-6-hydroxyphenol + NADP+ + H2O (R08768, EC 1.14.13.240). Catalysed by 2-polyprenylphenol 6-hydroxylase: BZ23_2747.
Step 5: 2-Polyprenyl-6-hydroxyphenol => 2-Polyprenyl-6-methoxyphenol. 2-Polyprenyl-6-hydroxyphenol + S-Adenosyl-L-methionine <=> 2-Polyprenyl-6-methoxyphenol + S-Adenosyl-L-homocysteine (R08769, EC 2.1.1.222). Catalysed by 2-polyprenyl-6-hydroxyphenyl methylase / 3-demethylubiquinone-9 3-methyltransferase: ubiG (BZ23_855).
Step 6: 2-Polyprenyl-6-methoxyphenol => 2-Methoxy-6-all-trans-polyprenyl-1,4-benzoquinol. 2-Polyprenyl-6-methoxyphenol + Oxygen <=> 2-Methoxy-6-all-trans-polyprenyl-1,4-benzoquinol + H2O (R12658, EC 1.14.13.-). Catalysed by 2-octaprenyl-6-methoxyphenol hydroxylase: ubiH (BZ23_2748).
Step 7: 2-Methoxy-6-all-trans-polyprenyl-1,4-benzoquinol => 5-Methoxy-2-methyl-3-(all-trans-polyprenyl)benzene-1,4-diol. S-Adenosyl-L-methionine + 2-Methoxy-6-all-trans-polyprenyl-1,4-benzoquinol <=> S-Adenosyl-L-homocysteine + 5-Methoxy-2-methyl-3-(all-trans-polyprenyl)benzene-1,4-diol (R09737, EC 2.1.1.201). Catalysed by demethylmenaquinone methyltransferase / 2-methoxy-6-polyprenyl-1,4-benzoquinol methylase: ubiE.
Step 8: 5-Methoxy-2-methyl-3-(all-trans-polyprenyl)benzene-1,4-diol => 3-Demethylubiquinol. 5-Methoxy-2-methyl-3-(all-trans-polyprenyl)benzene-1,4-diol + Reduced acceptor + Oxygen <=> 3-Demethylubiquinol + Acceptor + H2O (R12067, EC 1.14.99.60). Catalysed by 3-demethoxyubiquinol 3-hydroxylase: BZ23_642.
Step 9: 3-Demethylubiquinol => Ubiquinol. S-Adenosyl-L-methionine + 3-Demethylubiquinol <=> S-Adenosyl-L-homocysteine + Ubiquinol (R12657, EC 2.1.1.64). Catalysed by 2-polyprenyl-6-hydroxyphenyl methylase / 3-demethylubiquinone-9 3-methyltransferase: ubiG.

Reaction sequence 3:
Step 1: Chorismate <=> 4-Hydroxybenzoate. Reaction R01302 (BZ23_4006), as in step 1 of reaction sequence 2.
Step 2: 4-Hydroxybenzoate + all-trans-Polyprenyl diphosphate => 4-Hydroxy-3-polyprenylbenzoate. Reaction R05000 (ubiA), as in step 2 of reaction sequence 2.
Step 3: 4-Hydroxy-3-polyprenylbenzoate => 2-Polyprenylphenol. Reaction R04985 (BZ23_3893, BZ23_2191), as in step 3 of reaction sequence 2.
Step 4: 2-Polyprenylphenol => 2-Polyprenyl-6-hydroxyphenol. 2-Polyprenylphenol + Prephenate + Acceptor <=> 2-Polyprenyl-6-hydroxyphenol + Phenylpyruvate + CO2 + Reduced acceptor (R13439, EC 1.97.1.15). Catalysed by 2-(all-trans-polyprenyl)phenol 6-hydroxylase (prephenate) UbiU: BZ23_4141; 2-(all-trans-polyprenyl)phenol 6-hydroxylase (prephenate) UbiV: BZ23_4140.
Step 5: 2-Polyprenyl-6-hydroxyphenol => 2-Polyprenyl-6-methoxyphenol. Reaction R08769 (ubiG), as in step 5 of reaction sequence 2.
Step 6: 2-Polyprenyl-6-methoxyphenol => 2-Methoxy-6-all-trans-polyprenyl-1,4-benzoquinol. 2-Polyprenyl-6-methoxyphenol + Prephenate + Acceptor <=> 2-Methoxy-6-all-trans-polyprenyl-1,4-benzoquinol + Phenylpyruvate + CO2 + Reduced acceptor (R13440, EC 1.97.1.15). Catalysed by 2-(all-trans-polyprenyl)phenol 6-hydroxylase (prephenate) UbiU: BZ23_4141; 2-(all-trans-polyprenyl)phenol 6-hydroxylase (prephenate) UbiV: BZ23_4140.
Step 7: 2-Methoxy-6-all-trans-polyprenyl-1,4-benzoquinol => 5-Methoxy-2-methyl-3-(all-trans-polyprenyl)benzene-1,4-diol. Reaction R09737 (ubiE), as in step 7 of reaction sequence 2.
Step 8: 5-Methoxy-2-methyl-3-(all-trans-polyprenyl)benzene-1,4-diol => 3-Demethylubiquinol. 5-Methoxy-2-methyl-3-(all-trans-polyprenyl)benzene-1,4-diol + Prephenate + Acceptor <=> 3-Demethylubiquinol + Phenylpyruvate + CO2 + Reduced acceptor (R13441, EC 1.97.1.15). Catalysed by 2-(all-trans-polyprenyl)phenol 6-hydroxylase (prephenate) UbiU: BZ23_4141; 2-(all-trans-polyprenyl)phenol 6-hydroxylase (prephenate) UbiV: BZ23_4140.
Step 9: 3-Demethylubiquinol => Ubiquinol. Reaction R12657 (ubiG), as in step 9 of reaction sequence 2.

Further reactions:
Phylloquinone => Phylloquinol. Phylloquinone + NADH + H+ <=> Phylloquinol + NAD+ (R03816, EC 1.6.5.2). Catalysed by NAD(P)H dehydrogenase (quinone): wrbA (BZ23_1363); NAD(P)H dehydrogenase (quinone): BZ23_2001.
Links 2-Polyprenyl-3-methyl-6-methoxy-1,4-benzoquinone and 2-Polyprenyl-3-methyl-5-hydroxy-6-methoxy-1,4-benzoquinone. 2-Polyprenyl-3-methyl-6-methoxy-1,4-benzoquinone + Reduced acceptor + Oxygen <=> 2-Polyprenyl-3-methyl-5-hydroxy-6-methoxy-1,4-benzoquinone + Acceptor + H2O (R08775, EC 1.14.13.-). Catalysed by 3-demethoxyubiquinol 3-hydroxylase: BZ23_642.
Menaquinone => Menaquinol. Menaquinone + H+ + NADH <=> Menaquinol + NAD+ (R02964, EC 1.6.5.2). Catalysed by NAD(P)H dehydrogenase (quinone): wrbA; NAD(P)H dehydrogenase (quinone): BZ23_2001.
2-Polyprenyl-6-methoxyphenol + Oxygen <=> 2-Polyprenyl-6-methoxy-1,4-benzoquinone + H2O (R08773, EC 1.14.13.-). Catalysed by 2-octaprenyl-6-methoxyphenol hydroxylase: ubiH.
2-Polyprenyl-6-methoxy-1,4-benzoquinone + S-Adenosyl-L-methionine <=> 2-Polyprenyl-3-methyl-6-methoxy-1,4-benzoquinone + S-Adenosyl-L-homocysteine (R08774). Catalysed by demethylmenaquinone methyltransferase / 2-methoxy-6-polyprenyl-1,4-benzoquinol methylase: ubiE.

Other genes on the map:
BZ23_4142: hypothetical protein [K24843]

The pathway described above: Ubiquinone and other terpenoid-quinone biosynthesis - Yersinia pseudotuberculosis 1
KEGG pathway ypc00130
Class: Metabolism > Metabolism of cofactors and vitamins

Ubiquinone (UQ), also called coenzyme Q, and plastoquinone (PQ) are electron carriers in oxidative phosphorylation and photosynthesis, respectively. The quinoid nucleus of ubiquinone is derived from the shikimate pathway; 4-hydroxybenzoate is directly formed from chorismate in bacteria, while it can be formed from either chorismate or tyrosine in yeast. The following biosynthesis of terpenoid moiety involves reactions of prenylation, decarboxylation, and three hydroxylations alternating with three methylations. The order of these reactions are somewhat different between bacteria and yeast. Phylloquinone (vitamin K1), menaquinone (vitamin K2), and tocopherol (vitamin E) are fat-soluble vitamins. Phylloquinone is a compound present in all photosynthetic plants serving as a cofactor for photosystem I-mediated electron transport. Menaquinone is an obligatory component of the electron-transfer pathway in bacteria.

Modules complete in this genome:
Menaquinone biosynthesis, chorismate (+ polyprenyl-PP) => menaquinol (M00116)
Ubiquinone biosynthesis, prokaryotes, chorismate (+ polyprenyl-PP) => ubiquinol (M00117)
Ubiquinone biosynthesis, O2-independent, prokaryotes, chorismate (+ polyprenyl-PP) => ubiquinol (M00989)
